Organism: Escherichia coli
Category: Metabolic

## Description
Phospholipids are membrane components in E. coli. The major phospholipids of E. coli are phosphatidylethanolamine, phosphatidylglycerol, and cardiolipin. All phospholipids contain sn-glycerol-3-phosphate esterified with fatty acids at the sn-1 and sn-2 positions. The reaction starts from a glycerone phosphate (dihydroxyacetone phosphate) produced in glycolysis. The glycerone phosphate is transformed into an sn-glycerol 3-phosphate (glycerol 3 phosphate) by NADPH-driven glycerol-3-phosphate dehydrogenase. sn-Glycerol 3-phosphate is transformed to a 1-acyl-sn-glycerol 3-phosphate (lysophosphatidic acid). This can be achieved by an sn-glycerol-3-phosphate acyltransferase that interacts either with a long-chain acyl-CoA or with an acyl-[acp]. The 1-acyl-sn-glycerol 3-phosphate is transformed into a 1,2-diacyl-sn-glycerol 3-phosphate (phosphatidic acid) through a 1-acylglycerol-3-phosphate O-acyltransferase. This compound is then converted into a CPD-diacylglycerol through a CTP phosphatidate cytididyltransferase. CPD-diacylglycerol can be transformed either into an L-1-phosphatidylserine or an L-1-phosphatidylglycerol-phosphate through a phosphatidylserine synthase or a phosphatidylglycerophosphate synthase, respectively. The L-1-phosphatidylserine transforms into L-1-phosphatidylethanolamine through a phosphatidylserine decarboxylase. On the other hand, L-1-phosphatidylglycerol-phosphate gets transformed into an L-1-phosphatidyl-glycerol through a phosphatidylglycerophosphatase. These 2 products combine to produce a cardiolipin and an ethanolamine. The L-1 phosphatidyl-glycerol can also interact with cardiolipin synthase resulting in a glycerol and a cardiolipin.

## References
PMID 26443744

Pathway: Cardiolipin Biosynthesis CL(14:0/18:4(6Z,9Z,12Z,15Z)/18:4(6Z,9Z,12Z,15Z)/16:0) (PW765707)